Generic genome-scale metabolic model of Homo sapiens (WalhoutLab/eFPA): Purine metabolism
Organism: Homo sapiens
109 reactions and 144 genes.

- ADP + H2O -> AMP + H+ + Pi in the cytosol. HMR_3998 (EC 3.6.1.5, 3.6.1.6), encoded by ENTPD2 or ENTPD1 or ENTPD3 or CANT1 or ENTPD5 or ENTPD8 or ENTPD4 or ENTPD6. PMID 11278936.
- ATP -> cAMP + PPi in the cytosol. HMR_4000 (EC 4.6.1.1, 4.6.1.2), encoded by (GUCY1B1 and GUCY1A1) or GUCY2C or ADCY2 or GUCY2F or ADCY7 or ADCY4 or GUCY2D or ADCY3 or ADCY10 or GUCY1A2 or ADCY8 or NPR2 or ADCY9 or ADCY1 or NPR1 or ADCY5 or ADCY6. PMID 10966920, 15659711.
- cAMP + H2O -> AMP + H+ in the cytosol. HMR_4014 (EC 3.1.4.17), encoded by PDE4A or PDE8A or PDE6C or PDE4C or ENSG00000112541 or PDE8B or PDE4D or PDE1A or PDE1B or PDE11A or PDE6A or PDE6B or IL18BP or PDE5A or PDE6H or PDE3B or PDE1C or PDE6D or PDE9A or PDE7B or PDE3A or PDE4B or PDE6G or PDE2A or PDE7A. PMID 10441464, 11368177, 14604994, 17324123, 3007144.
- 2 ADP <-> AMP + ATP in the cytosol. HMR_4002 (EC 2.7.4.3), encoded by AK2 or AK6 or AK1 or AK7 or AK3 or AK5 or AK9 or AK4 or AK8 or TAF9. PMID 16798851, 1969292, 211388, 6182143, 6244157.
- 2 ADP <-> AMP + ATP in the mitochondria. HMR_4004 (EC 2.7.4.3), encoded by AK2 or AK6 or AK1 or AK7 or AK3 or AK5 or AK9 or AK4 or AK8 or TAF9. PMID 16798851, 1969292, 211388, 6182143, 6244157.
- AMP + H2O -> adenosine + Pi in the cytosol. HMR_4010 (EC 3.1.3.5), encoded by ACP3 or NT5C2 or NT5C1A or NT5C3A or NT5C or NT5E or NT5C3B or RBAK or NT5C1B or NT5M or NT5C1B-RDH14. PMID 1550832.
- adenosine + ATP -> ADP + AMP + H+ in the cytosol. HMR_4012 (EC 2.7.1.20, 2.7.1.74), encoded by ADK or DCK. PMID 132087, 3030413, 6315069.
- adenosine + H2O -> inosine + NH3 in the cytosol. HMR_4481 (EC 3.5.4.4), encoded by ADA2 or ADA. PMID 15016824.
- inosine + Pi <-> hypoxanthine + ribose-1-phosphate in the cytosol. HMR_4574 (EC 2.4.2.1), encoded by PNP. PMID 2301, 37803.
- IMP + PPi <-> hypoxanthine + PRPP in the cytosol. HMR_4418 (EC 2.4.2.8), encoded by HPRT1. PMID 16861950.
- H2O + hypoxanthine + NAD+ -> H+ + NADH + xanthine in the cytosol. HMR_4519 (EC 1.17.1.4), encoded by XDH. PMID 2713424, 8248161.
- H2O + NAD+ + xanthine -> H+ + NADH + urate in the cytosol. HMR_4646 (EC 1.17.1.4), encoded by XDH. PMID 11246119, 12632927.
- H2O2 + urate <-> alloxan + 2 H+ + urea in the cytosol. HMR_6602 (EC 1.11.1.7), encoded by PRDX6 or EPX or PXDN or PXDNL or LPO. PMID 10600166.
- H2O + urate radical <-> hydroxide + urate in the cytosol. HMR_6605, no gene assigned. PMID 8325534.
- ascorbate + urate radical <-> monodehydroascorbate + urate in the cytosol. HMR_6606, no gene assigned. PMID 8325534.
- H2O + urate radical <-> hydroxyl radical + urate in the cytosol. HMR 6607, no gene assigned.
- H2O + O2 + urate <-> 5-hydroxyisourate + H2O2 in the cytosol. Urate:Oxygen Oxidoreductase (EC 1.7.3.3), no gene assigned.
- 5-hydroxyisourate + H2O -> allantoin + CO2 in the cytosol. HMR_6610, no gene assigned. PMID 8248161, 11342423.
- allantoin + H2O <-> allantoate + H+ in the cytosol. HMR_6609 (EC 3.5.2.5), no gene assigned. PMID 11342423, 8248161.
- allantoate + H2O -> urea + ureidoglycolate in the cytosol. HMR_6601 (EC 3.5.3.4), encoded by ALLC.
- urate -> H+ + urate radical in the cytosol. RE2591C (EC 2.5.1.18), no gene assigned. PMID 8325534.
- H2O + O2 + xanthine -> H2O2 + urate in the cytosol. HMR_4649 (EC 1.17.3.2), encoded by XDH. PMID 16087479, 1643670, 16756494, 18600557, 8343533.
- Pi + xanthosine <-> ribose-1-phosphate + xanthine in the cytosol. HMR_4663 (EC 2.4.2.1), encoded by PNP. PMID 2301, 37803.
- guanosine + Pi <-> guanine + ribose-1-phosphate in the cytosol. HMR_4651 (EC 2.4.2.15, 2.4.2.1), encoded by PNP. PMID 2301, 37803.
- GMP + PPi <-> guanine + PRPP in the cytosol. HMR_4452 (EC 2.4.2.8), encoded by HPRT1. PMID 15178494, 17081813, 7402756.
- guanine + H2O -> NH3 + xanthine in the cytosol. HMR_4518 (EC 3.5.4.3), encoded by GDA. PMID 10348987, 14342518, 16742482, 4821397, 4822729, 950009.
- PRPP + xanthine -> PPi + xanthosine-5-phosphate in the cytosol. HMR_4664 (EC 2.4.2.22), encoded by HPRT1.
- ATP + glutamine + H2O + xanthosine-5-phosphate -> AMP + glutamate + GMP + 2 H+ + PPi in the cytosol. HMR_4046 (EC 6.3.5.2), encoded by GMPS. PMID 3436958, 6260205, 8089153.
- ADP + GDP <-> ATP + GMP in the cytosol. HMR_4020 (EC 2.7.4.8), encoded by GUK1. PMID 8663313.
- GMP + H+ + NADPH -> IMP + NADP+ + NH3 in the cytosol. HMR_4419 (EC 1.7.1.7), encoded by GMPR2 or GMPR. PMID 12009299, 12669231.
- FAICAR <-> H2O + IMP in the cytosol. HMR_4038 (EC 3.5.4.10), encoded by ATIC. PMID 8567683, 9332377.
- H2O + IMP + NAD+ -> H+ + NADH + xanthosine-5-phosphate in the cytosol. HMR_4040 (EC 1.1.1.205), encoded by IMPDH1 or IMPDH2. PMID 4371273.
- ATP + NH3 + xanthosine-5-phosphate -> AMP + GMP + H+ + PPi in the cytosol. HMR_4453 (EC 6.3.4.1), encoded by GMPS. PMID 6260205, 6698284, 7559506, 7706277, 8089153.
- GMP + H2O -> guanosine + Pi in the cytosol. HMR_4449 (EC 3.1.3.5), encoded by ACP3 or NT5C2 or NT5C1A or NT5C3A or NT5C or NT5E or NT5C3B or RBAK or NT5C1B or NT5M or NT5C1B-RDH14. PMID 10899995.
- H2O + xanthosine-5-phosphate -> Pi + xanthosine in the cytosol. HMR_4705 (EC 3.1.3.5), encoded by ACP3 or NT5C2 or NT5C1A or NT5C3A or NT5C or NT5E or NT5C3B or RBAK or NT5C1B or NT5M or NT5C1B-RDH14. PMID 11690631, 17405878, 6284244, 7999131.
- aspartate + GTP + IMP -> adenylosuccinate + GDP + 2 H+ + Pi in the cytosol. HMR_4042 (EC 6.3.4.4), encoded by ADSS2 or ADSS1. PMID 1592113.
- AMP + fumarate <-> adenylosuccinate in the cytosol. HMR_4412 (EC 4.3.2.2), encoded by TNRC6B or ADSL. PMID 1872474.
- H2O + IMP -> inosine + Pi in the cytosol. HMR_4417 (EC 3.1.3.5), encoded by ACP3 or NT5C2 or NT5C1A or NT5C3A or NT5C or NT5E or NT5C3B or RBAK or NT5C1B or NT5M or NT5C1B-RDH14. PMID 11690631, 7999131.
- ATP + inosine -> ADP + H+ + IMP in the cytosol. Insosine Kinase (EC 2.7.1.73), no gene assigned.
- 2-deoxy-D-ribose-1-phosphate + guanine <-> deoxyguanosine + Pi in the cytosol. HMR_4603 (EC 2.4.2.1, 2.4.2.4), encoded by TYMP or PNP. PMID 2301, 37803.
- ATP + deoxyguanosine -> ADP + dGMP + H+ in the cytosol. HMR_4600 (EC 2.7.1.113), encoded by DGUOK. PMID 15748706.
- dGMP + H2O -> deoxyguanosine + Pi in the cytosol. HMR_4602 (EC 3.1.3.5), encoded by ACP3 or NT5C2 or NT5C1A or NT5C3A or NT5C or NT5E or NT5C3B or RBAK or NT5C1B or NT5M or NT5C1B-RDH14. PMID 11690631, 17405878, 6284244, 7999131.
- ADP + dGDP <-> ATP + dGMP in the cytosol. HMR_5353 (EC 2.7.4.8), encoded by GUK1. PMID 164875, 211390, 3024975, 4307347, 5552394.
- AMP + PPi <-> adenine + PRPP in the cytosol. HMR_4085 (EC 2.4.2.7), encoded by APRT. PMID 6778226, 692402.
- 2-deoxy-D-ribose-1-phosphate + adenine <-> deoxyadenosine + Pi in the cytosol. HMR_4695 (EC 2.4.2.1, 2.4.2.4), encoded by TYMP or PNP. PMID 2301, 37803.
- deoxyadenosine + H2O -> deoxyinosine + NH3 in the cytosol. HMR_4694 (EC 3.5.4.4), encoded by ADA2 or ADA. PMID 12381379, 4625871, 9388.
- 2-deoxy-D-ribose-1-phosphate + hypoxanthine <-> deoxyinosine + Pi in the cytosol. HMR_4709 (EC 2.4.2.1, 2.4.2.4), encoded by TYMP or PNP. PMID 2301, 37803.
- adenine + H2O -> hypoxanthine + NH3 in the cytosol. HMR_9797, no gene assigned.
- H2O + hypoxanthine + O2 -> H2O2 + xanthine in the cytosol. HMR_4520 (EC 1.17.3.2), encoded by XDH. PMID 11993848, 1643670, 3010873, 8343533.
- glutamine + H2O + PRPP -> 5-phosphoribosylamine + glutamate + PPi in the cytosol. HMR_4406 (EC 2.4.2.14), encoded by PPAT. PMID 447621, 8380692.
- 5-phosphoribosylamine + ATP + glycine -> ADP + GAR + H+ + Pi in the cytosol. HMR_4799 (EC 6.3.4.13), encoded by GART. PMID 8299947.
- adenosine + GTP -> AMP + GDP + H+ in the cytosol. Adenosine Kinase, no gene assigned. PMID 16816105, 17403938.
- adenosine + dGTP -> AMP + dGDP + H+ in the cytosol. Adenosine Kinase, no gene assigned. PMID 16816105, 17403938.
- dGDP + H+ + PEP -> dGTP + pyruvate in the cytosol. HMR_4573 (EC 2.7.1.40), encoded by PKM or PKLR. PMID 1009117, 7154942.
- ADP + dGTP <-> ATP + dGDP in the cytosol. HMR_4570 (EC 2.7.4.6), encoded by NME1-NME2 or NME3 or NME4 or NME5 or NME7 or NME6 or NME1 or NME2. PMID 11768308, 2546816, 2832402.
- AMP + H2O -> adenosine + Pi in the extracellular. HMR_4081 (EC 3.1.3.5), encoded by ACP3 or NT5C2 or NT5C1A or NT5C3A or NT5C or NT5E or NT5C3B or RBAK or NT5C1B or NT5M or NT5C1B-RDH14. PMID 1550832.
- adenosine + H2O -> inosine + NH3 in the extracellular. HMR_4482 (EC 3.5.4.4), encoded by ADA2 or ADA. PMID 15016824.
- AMP + H2O -> adenosine + Pi in the mitochondria. HMR_4082 (EC 3.1.3.5), encoded by ACP3 or NT5C2 or NT5C1A or NT5C3A or NT5C or NT5E or NT5C3B or RBAK or NT5C1B or NT5M or NT5C1B-RDH14. PMID 1550832.
- GTP -> cGMP + PPi in the cytosol. HMR_4022 (EC 4.6.1.1, 4.6.1.2), encoded by (GUCY1B1 and GUCY1A1) or GUCY2C or ADCY2 or GUCY2F or ADCY7 or ADCY4 or GUCY2D or ADCY3 or ADCY10 or GUCY1A2 or ADCY8 or NPR2 or ADCY9 or ADCY1 or NPR1 or ADCY5 or ADCY6. PMID 11952099.
- cGMP + H2O -> GMP + H+ in the cytosol. HMR_4048 (EC 3.1.4.17, 3.1.4.35), encoded by PDE4A or PDE8A or PDE6C or PDE4C or ENSG00000112541 or PDE8B or PDE4D or PDE1A or PDE1B or PDE11A or PDE6A or PDE6B or IL18BP or PDE5A or PDE6H or PDE3B or PDE1C or PDE6D or PDE9A or PDE7B or PDE3A or PDE4B or PDE6G or PDE2A or PDE7A. PMID 14604994.
- AMP + H2O -> IMP + NH3 in the cytosol. HMR_4080 (EC 3.5.4.17, 3.5.4.6), encoded by AMPD2 or AMPD1 or AMPD3. PMID 12482028, 7034783.
- AMP + PPi <-> adenine + PRPP in the extracellular. HMR_4086 (EC 2.4.2.7), encoded by APRT. PMID 6778226, 692402.
- GDP + H2O -> GMP + H+ + Pi in the extracellular. HMR_4134 (EC 3.6.1.5, 3.6.1.6, 3.6.1.42), encoded by ENTPD2 or ENTPD1 or ENTPD3 or CANT1 or ENTPD5 or ENTPD8 or ENTPD4 or ENTPD6. PMID 8529670.
- GMP + H2O -> guanosine + Pi in the extracellular. HMR_4450 (EC 3.1.3.5), encoded by ACP3 or NT5C2 or NT5C1A or NT5C3A or NT5C or NT5E or NT5C3B or RBAK or NT5C1B or NT5M or NT5C1B-RDH14. PMID 10899995.
- ADP + GDP <-> ATP + GMP in the mitochondria. HMR_4135 (EC 2.7.4.8), encoded by GUK1. PMID 8663313.
- ADP + GMP + H+ -> ATP + guanosine in the mitochondria. HMR_4451 (EC 2.7.1.73), no gene assigned.
- GTP + H2O -> GMP + H+ + PPi in the cytosol. HMR_4168 (EC 3.6.1.19, 3.6.1.8), encoded by ITPA. PMID 11278832, 4310599.
- GDP + H+ + PEP -> GTP + pyruvate in the cytosol. HMR_4171 (EC 2.7.1.40), encoded by PKM or PKLR. PMID 1009117, 7154942.
- H2O + ITP -> H+ + IDP + Pi in the extracellular. HMR_4290 (EC 3.6.1.5), encoded by ENTPD1 or ENTPD3 or ENTPD8. PMID 15652174, 16752921, 17095758.
- glucose + ITP -> glucose-6-phosphate + H+ + IDP in the cytosol. HMR_4486 (EC 2.7.1.1), encoded by HKDC1 or HK1 or HK2 or HK3. PMID 16906315, 7061426, 7150652, 8717435.
- ADP + ITP <-> ATP + IDP in the cytosol. HMR_4291 (EC 2.7.4.6), encoded by NME1-NME2 or NME3 or NME4 or NME5 or NME7 or NME6 or NME1 or NME2. PMID 11768308.
- fructose + ITP -> fructose-6-phosphate + H+ + IDP in the cytosol. HMR_4488 (EC 2.7.1.1), encoded by HKDC1 or HK1 or HK2 or HK3. PMID 16906315, 7061426, 7150652, 8717435.
- ITP + mannose -> H+ + IDP + mannose-6-phosphate in the cytosol. HMR_4492 (EC 2.7.1.1), encoded by HKDC1 or HK1 or HK2 or HK3. PMID 16906315, 7061426, 7150652, 8717435.
- glucosamine + ITP -> glucosamine-6-phosphate + H+ + IDP in the cytosol. HMR_4495 (EC 2.7.1.1), encoded by HKDC1 or HK1 or HK2 or HK3. PMID 16906315, 7061426, 7150652, 8717435.
- ATP + thioredoxin -> dATP + H2O + oxidized thioredoxin in the cytosol. HMR_4611 (EC 1.17.4.1), encoded by (RRM2B and TXN2 and RRM1 and RRM2) or (RRM2B and TXN and RRM1 and RRM2). PMID 6121703, 8074691.
- dATP + glucose -> dADP + glucose-6-phosphate + H+ in the cytosol. HMR_4487 (EC 2.7.1.1), encoded by HKDC1 or HK1 or HK2 or HK3. PMID 16906315, 7061426, 7150652, 8717435.
- dADP + H+ + PEP -> dATP + pyruvate in the cytosol. HMR_4421 (EC 2.7.1.40), encoded by PKM or PKLR. PMID 1009117, 7154942.
- dATP + fructose -> dADP + fructose-6-phosphate + H+ in the cytosol. HMR_4489 (EC 2.7.1.1), encoded by HKDC1 or HK1 or HK2 or HK3. PMID 16906315, 7061426, 7150652, 8717435.
- ADP + dADP <-> ATP + dAMP in the cytosol. HMR_4480 (EC 2.7.4.11, 2.7.4.3), encoded by AK2 or ACADVL or AK6 or ACOX3 or AK1 or ACADM or AK7 or AK3 or ACAD8 or AK5 or AK9 or AK4 or AK8 or ACAD9. PMID 11768308.
- dAMP + H2O -> deoxyadenosine + Pi in the cytosol. HMR_4632 (EC 3.1.3.5), encoded by ACP3 or NT5C2 or NT5C1A or NT5C3A or NT5C or NT5E or NT5C3B or RBAK or NT5C1B or NT5M or NT5C1B-RDH14. PMID 11690631, 17405878, 6284244, 7999131.
- ADP + dATP <-> ATP + dADP in the cytosol. HMR_4044 (EC 2.7.4.6), encoded by NME1-NME2 or NME3 or NME4 or NME5 or NME7 or NME6 or NME1 or NME2. PMID 11768308.
- dATP + mannose -> dADP + H+ + mannose-6-phosphate in the cytosol. HMR_4493 (EC 2.7.1.1), encoded by HKDC1 or HK1 or HK2 or HK3. PMID 16906315, 7061426, 7150652, 8717435.
- dATP + glucosamine -> dADP + glucosamine-6-phosphate + H+ in the cytosol. HMR_4496 (EC 2.7.1.1), encoded by HKDC1 or HK1 or HK2 or HK3. PMID 16906315, 7061426, 7150652, 8717435.
- ADP + thioredoxin -> dADP + H2O + oxidized thioredoxin in the cytosol. HMR_4612 (EC 1.17.4.1), encoded by (RRM2B and TXN2 and RRM1 and RRM2) or (RRM2B and TXN and RRM1 and RRM2). PMID 6121703, 8074691.
- GTP + thioredoxin -> dGTP + H2O + oxidized thioredoxin in the cytosol. HMR_4614 (EC 1.17.4.1), encoded by (RRM2B and TXN2 and RRM1 and RRM2) or (RRM2B and TXN and RRM1 and RRM2). PMID 6121703, 8074691.
- GDP + thioredoxin -> dGDP + H2O + oxidized thioredoxin in the cytosol. HMR_4615 (EC 1.17.4.1), encoded by (RRM2B and TXN2 and RRM1 and RRM2) or (RRM2B and TXN and RRM1 and RRM2). PMID 6121703, 8074691.
- CTP + thioredoxin -> dCTP + H2O + oxidized thioredoxin in the cytosol. HMR_4617 (EC 1.17.4.1), encoded by (RRM2B and TXN2 and RRM1 and RRM2) or (RRM2B and TXN and RRM1 and RRM2). PMID 6121703, 8074691.
- thioredoxin + UTP -> dUTP + H2O + oxidized thioredoxin in the cytosol. HMR_4618 (EC 1.17.4.1), encoded by (RRM2B and TXN2 and RRM1 and RRM2) or (RRM2B and TXN and RRM1 and RRM2). PMID 6121703, 8074691.
- CDP + thioredoxin -> dCDP + H2O + oxidized thioredoxin in the cytosol. HMR_4619 (EC 1.17.4.1), encoded by (RRM2B and TXN2 and RRM1 and RRM2) or (RRM2B and TXN and RRM1 and RRM2). PMID 6121703, 8074691.
- thioredoxin + UDP -> dUDP + H2O + oxidized thioredoxin in the cytosol. HMR_4621 (EC 1.17.4.1), encoded by (RRM2B and TXN2 and RRM1 and RRM2) or (RRM2B and TXN and RRM1 and RRM2). PMID 6121703, 8074691.
- 5-phosphoribosyl-4-carboxy-5-aminoimidazole + H+ <-> AIR + CO2 in the cytosol. HMR_4804 (EC 4.1.1.21), encoded by PAICS. PMID 4772278.
- ATP + glutamine + H2O + N-formyl-GAR -> 5-phosphoribosylformylglycinamidine + ADP + glutamate + H+ + Pi in the cytosol. HMR_4808 (EC 6.3.5.3), encoded by PFAS. PMID 6722784.
- 5-phosphoribosylformylglycinamidine + ATP -> ADP + AIR + 2 H+ + Pi in the cytosol. HMR_4802 (EC 6.3.3.1), encoded by GART. PMID 4084560.
- 5-phosphoribosyl-4-carboxy-5-aminoimidazole + aspartate + ATP -> ADP + H+ + Pi + SAICAR in the cytosol. HMR_4810 (EC 6.3.2.6), encoded by PAICS. PMID 17224163.
- AICAR + fumarate <-> SAICAR in the cytosol. HMR_4812 (EC 4.3.2.2), encoded by TNRC6B or ADSL. PMID 1872474.
- 10-formyl-THF + AICAR <-> FAICAR + THF in the cytosol. HMR_4814 (EC 2.1.2.3), encoded by ATIC. PMID 11381136.
- GTP + uridine -> GDP + H+ + UMP in the cytosol. HMR_5301 (EC 2.7.1.48), encoded by UCK1 or UCK2 or UCKL1.
- H2O2 + urate <-> alloxan + 2 H+ + urea in the extracellular. HMR_6603 (EC 1.11.1.7), encoded by PRDX6 or EPX or PXDN or PXDNL or LPO. PMID 10600166.
- ADP-ribose + H2O -> AMP + 2 H+ + ribose-5-phosphate in the cytosol. HMR_7144 (EC 3.6.1.13, 3.6.1.53), encoded by TRPM2 or NUDT5 or ADPRM or NUDT9.
- H2O + hypoxanthine + O2 -> H2O2 + xanthine in the peroxisome. HMR_8755 (EC 1.17.3.2), encoded by XDH.
- H2O + NAD+ + xanthine -> H+ + NADH + urate in the peroxisome. HMR_4648 (EC 1.17.1.4), encoded by XDH. PMID 11246119, 12632927.
- H2O + O2 + xanthine -> H2O2 + urate in the peroxisome. HMR_4650 (EC 1.17.3.2), encoded by XDH. PMID 16087479, 1643670, 16756494, 18600557, 8343533.
- ADP + GTP <-> ATP + GDP in the cytosol. HMR_4016 (EC 2.7.4.6), encoded by NME1-NME2 or NME3 or NME4 or NME5 or NME7 or NME6 or NME1 or NME2. PMID 11768308.
- ADP + GTP <-> ATP + GDP in the mitochondria. HMR_4018 (EC 2.7.4.6), encoded by NME1-NME2 or NME3 or NME4 or NME5 or NME7 or NME6 or NME1 or NME2. PMID 11768308.
- ADP + dATP -> ATP + dADP in the mitochondria. HMR_4420 (EC 2.7.4.6), encoded by NME1-NME2 or NME3 or NME4 or NME5 or NME7 or NME6 or NME1 or NME2. PMID 11768308.
- ADP + dGTP -> ATP + dGDP in the mitochondria. HMR_4572 (EC 2.7.4.6), encoded by NME1-NME2 or NME3 or NME4 or NME5 or NME7 or NME6 or NME1 or NME2. PMID 11768308, 2546816, 2832402.
- H2O + 3-Adenosine Monophosphate -> adenosine + Pi in the lysosome. 3'-Nucleotidase (AMP), Lysosomal (EC 3.1.3.2), encoded by ACP3 or ACP5 or ACP2 or ACP6.
- H2O2 + urate <-> 2 H+ + urea + alloxan in the nucleus. Peroxidase (EC 1.11.1.7), encoded by MPO. PMID 10600166.
- H+ + 5-Hydroxy-2-oxo-4-ureido-2,5-dihydro-1H-imidazole-5-carboxylate -> allantoin + CO2 in the cytosol. HMR_10116 (EC 4.1.1.97), encoded by URAD. PMID 16462750.

Genes: ENTPD2, ENTPD1, ENTPD3, CANT1, ENTPD5, ENTPD8, ENTPD4, ENTPD6, GUCY1B1, GUCY1A1, GUCY2C, ADCY2, GUCY2F, ADCY7, ADCY4, GUCY2D, ADCY3, ADCY10, GUCY1A2, ADCY8, NPR2, ADCY9, ADCY1, NPR1, ADCY5, ADCY6, AK2, AK6, AK1, AK7, AK3, AK5, AK9, AK4, AK8, TAF9, ACP3, NT5C2, NT5C1A, NT5C3A, NT5C, NT5E, NT5C3B, RBAK, NT5C1B, NT5M, NT5C1B-RDH14, ADK, DCK, PDE4A, PDE8A, PDE6C, PDE4C, ENSG00000112541, PDE8B, PDE4D, PDE1A, PDE1B, PDE11A, PDE6A, PDE6B, IL18BP, PDE5A, PDE6H, PDE3B, PDE1C, PDE6D, PDE9A, PDE7B, PDE3A, PDE4B, PDE6G, PDE2A, PDE7A, GUK1, ATIC, IMPDH1, IMPDH2, ADSS2, ADSS1, GMPS, AMPD2, AMPD1, AMPD3, APRT, ITPA, PKM, PKLR, PPAT, TNRC6B, ADSL, HPRT1, GMPR2, GMPR, ACADVL, ACOX3, ACADM, ACAD8, ACAD9, ADA2, ADA, HKDC1, HK1, HK2, HK3, GDA, XDH, PNP, DGUOK, TYMP, RRM2B, TXN2, RRM1, RRM2, TXN, GART, PAICS, PFAS, UCK1, UCK2, UCKL1, ALLC, PRDX6, EPX, PXDN, PXDNL, LPO, TRPM2, NUDT5, ADPRM, NUDT9, NME1-NME2, NME3, NME4, NME5, NME7, NME6, NME1, NME2, ACP5, ACP2, ACP6, MPO, URAD